Lipids in an organism or community that the file does not name
Subsystem of SRR9220012.asm1 (Gibbons-Lab/2021_microbiome_course_data), a genome-scale metabolic model of an organism or community that the file does not name. It holds 7 reactions and 11 genes.
The model file names no subsystems; reactions are grouped by the subsystem or pathway that their identifiers have in BiGG, VMH, KEGG or MetaCyc, so a group may be only a fragment of its pathway.

1. Acetyl CoA C acyltransferase  decanoyl CoA, EC 2.3.1.16
   Acetyl-CoA + Decanoyl CoA ⇌ 3-Oxododecanoyl-CoA + CoA  (cytosol)
   Genes: k141_56_50
   Rhea 31183, 31184; KEGG R04742; MetaNetX MNXR95200

2. Acetyl CoA C acyltransferase  dodecanoyl CoA
   Acetyl-CoA + Dodecanoyl CoA n C120CoA ⇌ 3-Oxotetradecanoyl-CoA + CoA  (cytosol)
   Genes: k141_56_50
   MetaNetX MNXR95202

3. Acyl CoA dehydrogenase  decanoyl CoA, EC 1.3.99.3
   Decanoyl CoA + NAD+ ⇌ Trans-Dec-2-enoyl-CoA + H+ + NADH  (cytosol)
   Genes: k141_16_215
   MetaNetX MNXR95312

4. Acyl CoA dehydrogenase  dodecanoyl CoA
   Dodecanoyl CoA n C120CoA + NAD+ ⇌ H+ + NADH + Trans Dodec 2 enoyl CoA  (cytosol)
   Genes: k141_16_215
   MetaNetX MNXR95314

5. 3 hydroxyacyl CoA dehydratase  3 hydroxydodecanoyl CoA, EC 4.2.1.17, 4.2.1.74
   (S)-3-Hydroxydodecanoyl-CoA ⇌ H2O + Trans Dodec 2 enoyl CoA  (cytosol)
   Genes: k141_20_278
   Rhea 31075, 31076; KEGG R04170; MetaNetX MNXR97890

6. Acyl-CoA dehydrogenase (hexadecanoyl-CoA)
   NAD+ + Palmitoyl-CoA (n-C16:0CoA) ⇌ H+ + Trans-Hexadec-2-enoyl-CoA + NADH  (cytosol)
   Genes: k141_16_215 or k141_85_6
   Rhea 46072, 46073; MetaNetX MNXR95316

7. B-ketoacyl synthetase (n-C14:0), EC 2.3.1.41
   Acetyl-CoA + 17 H+ + 6 Malonyl CoA + 12 NADPH → 6 CO2 + 7 CoA + 5 H2O + 12 NADP+ + Tetradecanoate (n-C14:0)  (cytosol)
   Genes: (k141_103_55 and k141_103_57 and k141_103_58 and k141_103_59 and k141_23_126) or (k141_103_55 and k141_103_57 and k141_103_58 and k141_103_59 and k141_16_351 and k141_42_351)
   MetaNetX MNXR100917